Fatty acid biosynthesis - Yersinia pseudotuberculosis IP 32953 (serotype I)
KEGG pathway yps00061
Organism: Yersinia pseudotuberculosis IP 32953 (serotype I) (Prokaryotes > Bacteria > Enterobacteria > Yersinia)
Genes are placed on KEGG's reference pathway by orthology. The organism may not use every step.
Class: Metabolism > Lipid metabolism

Fatty acid biosynthesis, elongation (module M00083, complete in this genome):
1) Acetyl-[acyl-carrier protein] + Malonyl-[acyl-carrier protein] => Acetoacetyl-[acp]. Acetyl-[acyl-carrier protein] + Malonyl-[acyl-carrier protein] <=> Acetoacetyl-[acp] + CO2 + Acyl-carrier protein (R04355, EC 2.3.1.179, 2.3.1.41). Catalysed by 3-oxoacyl-[acyl-carrier-protein] synthase I: YPTB1473, fabB (YPTB2626); 3-oxoacyl-[acyl-carrier-protein] synthase II: fabF2 (YPTB1449), fabF (YPTB2469).
2) Acetoacetyl-[acp] <=> (3R)-3-Hydroxybutanoyl-[acyl-carrier protein]. (3R)-3-Hydroxybutanoyl-[acyl-carrier protein] + NADP+ <=> Acetoacetyl-[acp] + NADPH + H+ (R04533, EC 1.1.1.100). Catalysed by 3-oxoacyl-[acyl-carrier protein] reductase: YPTB1474, fabG (YPTB2471).
3) (3R)-3-Hydroxybutanoyl-[acyl-carrier protein] <=> But-2-enoyl-[acyl-carrier protein]. (3R)-3-Hydroxybutanoyl-[acyl-carrier protein] <=> But-2-enoyl-[acyl-carrier protein] + H2O (R04428, EC 4.2.1.59). Catalysed by 3-hydroxyacyl-[acyl-carrier protein] dehydratase / trans-2-decenoyl-[acyl-carrier protein] isomerase: fabA (YPTB1450); 3-hydroxyacyl-[acyl-carrier-protein] dehydratase: YPTB1472, fabZ (YPTB2992).
4) But-2-enoyl-[acyl-carrier protein] <=> Butyryl-[acp]. Butyryl-[acp] + NAD+ <=> But-2-enoyl-[acyl-carrier protein] + NADH + H+ (R04429, EC 1.3.1.9). Catalysed by enoyl-[acyl-carrier protein] reductase / trans-2-enoyl-CoA reductase (NAD+): YPTB3950.
5) Butyryl-[acp] + Malonyl-[acyl-carrier protein] => 3-Oxohexanoyl-[acp]. Butyryl-[acp] + Malonyl-[acyl-carrier protein] <=> 3-Oxohexanoyl-[acp] + CO2 + Acyl-carrier protein (R04952, EC 2.3.1.179, 2.3.1.41). Catalysed by 3-oxoacyl-[acyl-carrier-protein] synthase I: YPTB1473, fabB; 3-oxoacyl-[acyl-carrier-protein] synthase II: fabF2, fabF.
6) 3-Oxohexanoyl-[acp] <=> (3R)-3-Hydroxyhexanoyl-[acyl-carrier protein]. (3R)-3-Hydroxyhexanoyl-[acyl-carrier protein] + NADP+ <=> 3-Oxohexanoyl-[acp] + NADPH + H+ (R04953, EC 1.1.1.100). Catalysed by 3-oxoacyl-[acyl-carrier protein] reductase: YPTB1474, fabG.
7) (3R)-3-Hydroxyhexanoyl-[acyl-carrier protein] <=> trans-Hex-2-enoyl-[acp]. (3R)-3-Hydroxyhexanoyl-[acyl-carrier protein] <=> trans-Hex-2-enoyl-[acp] + H2O (R04954, EC 4.2.1.59). Catalysed by 3-hydroxyacyl-[acyl-carrier protein] dehydratase / trans-2-decenoyl-[acyl-carrier protein] isomerase: fabA; 3-hydroxyacyl-[acyl-carrier-protein] dehydratase: YPTB1472, fabZ.
8) trans-Hex-2-enoyl-[acp] <=> Hexanoyl-[acp]. Hexanoyl-[acp] + NAD+ <=> trans-Hex-2-enoyl-[acp] + NADH + H+ (R04955, EC 1.3.1.9). Catalysed by enoyl-[acyl-carrier protein] reductase / trans-2-enoyl-CoA reductase (NAD+): YPTB3950.
9) Hexanoyl-[acp] + Malonyl-[acyl-carrier protein] => 3-Oxooctanoyl-[acp]. Hexanoyl-[acp] + Malonyl-[acyl-carrier protein] <=> 3-Oxooctanoyl-[acp] + CO2 + Acyl-carrier protein (R04957, EC 2.3.1.179, 2.3.1.41). Catalysed by 3-oxoacyl-[acyl-carrier-protein] synthase I: YPTB1473, fabB; 3-oxoacyl-[acyl-carrier-protein] synthase II: fabF2, fabF.
10) 3-Oxooctanoyl-[acp] <=> (3R)-3-Hydroxyoctanoyl-[acyl-carrier protein]. (3R)-3-Hydroxyoctanoyl-[acyl-carrier protein] + NADP+ <=> 3-Oxooctanoyl-[acp] + NADPH + H+ (R04536, EC 1.1.1.100). Catalysed by 3-oxoacyl-[acyl-carrier protein] reductase: YPTB1474, fabG.
11) (3R)-3-Hydroxyoctanoyl-[acyl-carrier protein] <=> trans-Oct-2-enoyl-[acp]. (3R)-3-Hydroxyoctanoyl-[acyl-carrier protein] <=> trans-Oct-2-enoyl-[acp] + H2O (R04537, EC 4.2.1.59). Catalysed by 3-hydroxyacyl-[acyl-carrier protein] dehydratase / trans-2-decenoyl-[acyl-carrier protein] isomerase: fabA; 3-hydroxyacyl-[acyl-carrier-protein] dehydratase: YPTB1472, fabZ.
12) trans-Oct-2-enoyl-[acp] <=> Octanoyl-[acp]. Octanoyl-[acp] + NAD+ <=> trans-Oct-2-enoyl-[acp] + NADH + H+ (R04958, EC 1.3.1.9). Catalysed by enoyl-[acyl-carrier protein] reductase / trans-2-enoyl-CoA reductase (NAD+): YPTB3950.
13) Octanoyl-[acp] + Malonyl-[acyl-carrier protein] => 3-Oxodecanoyl-[acp]. Octanoyl-[acp] + Malonyl-[acyl-carrier protein] <=> 3-Oxodecanoyl-[acp] + CO2 + Acyl-carrier protein (R04960, EC 2.3.1.179, 2.3.1.41). Catalysed by 3-oxoacyl-[acyl-carrier-protein] synthase I: YPTB1473, fabB; 3-oxoacyl-[acyl-carrier-protein] synthase II: fabF2, fabF.
14) 3-Oxodecanoyl-[acp] <=> (3R)-3-Hydroxydecanoyl-[acyl-carrier protein]. (3R)-3-Hydroxydecanoyl-[acyl-carrier protein] + NADP+ <=> 3-Oxodecanoyl-[acp] + NADPH (R04534, EC 1.1.1.100). Catalysed by 3-oxoacyl-[acyl-carrier protein] reductase: YPTB1474, fabG.
15) (3R)-3-Hydroxydecanoyl-[acyl-carrier protein] <=> trans-Dec-2-enoyl-[acp]. (3R)-3-Hydroxydecanoyl-[acyl-carrier protein] <=> trans-Dec-2-enoyl-[acp] + H2O (R04535, EC 4.2.1.59). Catalysed by 3-hydroxyacyl-[acyl-carrier protein] dehydratase / trans-2-decenoyl-[acyl-carrier protein] isomerase: fabA; 3-hydroxyacyl-[acyl-carrier-protein] dehydratase: YPTB1472, fabZ.
16) trans-Dec-2-enoyl-[acp] <=> Decanoyl-[acp]. Decanoyl-[acp] + NAD+ <=> trans-Dec-2-enoyl-[acp] + NADH + H+ (R04961, EC 1.3.1.9). Catalysed by enoyl-[acyl-carrier protein] reductase / trans-2-enoyl-CoA reductase (NAD+): YPTB3950.
17) Decanoyl-[acp] + Malonyl-[acyl-carrier protein] => 3-Oxododecanoyl-[acp]. Decanoyl-[acp] + Malonyl-[acyl-carrier protein] <=> 3-Oxododecanoyl-[acp] + CO2 + Acyl-carrier protein (R04963, EC 2.3.1.179, 2.3.1.41). Catalysed by 3-oxoacyl-[acyl-carrier-protein] synthase I: YPTB1473, fabB; 3-oxoacyl-[acyl-carrier-protein] synthase II: fabF2, fabF.
18) 3-Oxododecanoyl-[acp] <=> (3R)-3-Hydroxydodecanoyl-[acyl-carrier protein]. (3R)-3-Hydroxydodecanoyl-[acyl-carrier protein] + NADP+ <=> 3-Oxododecanoyl-[acp] + NADPH + H+ (R04964, EC 1.1.1.100). Catalysed by 3-oxoacyl-[acyl-carrier protein] reductase: YPTB1474, fabG.
19) (3R)-3-Hydroxydodecanoyl-[acyl-carrier protein] <=> trans-Dodec-2-enoyl-[acp]. (3R)-3-Hydroxydodecanoyl-[acyl-carrier protein] <=> trans-Dodec-2-enoyl-[acp] + H2O (R04965, EC 4.2.1.59). Catalysed by 3-hydroxyacyl-[acyl-carrier protein] dehydratase / trans-2-decenoyl-[acyl-carrier protein] isomerase: fabA; 3-hydroxyacyl-[acyl-carrier-protein] dehydratase: YPTB1472, fabZ.
20) trans-Dodec-2-enoyl-[acp] <=> Dodecanoyl-[acyl-carrier protein]. Dodecanoyl-[acyl-carrier protein] + NAD+ <=> trans-Dodec-2-enoyl-[acp] + NADH + H+ (R04724, EC 1.3.1.9). Catalysed by enoyl-[acyl-carrier protein] reductase / trans-2-enoyl-CoA reductase (NAD+): YPTB3950.
21) Dodecanoyl-[acyl-carrier protein] + Malonyl-[acyl-carrier protein] => 3-Oxotetradecanoyl-[acp]. Dodecanoyl-[acyl-carrier protein] + Malonyl-[acyl-carrier protein] <=> 3-Oxotetradecanoyl-[acp] + CO2 + Acyl-carrier protein (R04726, EC 2.3.1.179, 2.3.1.41). Catalysed by 3-oxoacyl-[acyl-carrier-protein] synthase I: YPTB1473, fabB; 3-oxoacyl-[acyl-carrier-protein] synthase II: fabF2, fabF.
22) 3-Oxotetradecanoyl-[acp] <=> (3R)-3-Hydroxytetradecanoyl-[acyl-carrier protein]. (3R)-3-Hydroxytetradecanoyl-[acyl-carrier protein] + NADP+ <=> 3-Oxotetradecanoyl-[acp] + NADPH + H+ (R04566, EC 1.1.1.100). Catalysed by 3-oxoacyl-[acyl-carrier protein] reductase: YPTB1474, fabG.
23) (3R)-3-Hydroxytetradecanoyl-[acyl-carrier protein] <=> trans-Tetradec-2-enoyl-[acp]. (3R)-3-Hydroxytetradecanoyl-[acyl-carrier protein] <=> trans-Tetradec-2-enoyl-[acp] + H2O (R04568, EC 4.2.1.59). Catalysed by 3-hydroxyacyl-[acyl-carrier protein] dehydratase / trans-2-decenoyl-[acyl-carrier protein] isomerase: fabA; 3-hydroxyacyl-[acyl-carrier-protein] dehydratase: YPTB1472, fabZ.
24) trans-Tetradec-2-enoyl-[acp] <=> Tetradecanoyl-[acp]. Tetradecanoyl-[acp] + NAD+ <=> trans-Tetradec-2-enoyl-[acp] + NADH + H+ (R04966, EC 1.3.1.9). Catalysed by enoyl-[acyl-carrier protein] reductase / trans-2-enoyl-CoA reductase (NAD+): YPTB3950.
25) Tetradecanoyl-[acp] + Malonyl-[acyl-carrier protein] => 3-Oxohexadecanoyl-[acp]. Tetradecanoyl-[acp] + Malonyl-[acyl-carrier protein] <=> 3-Oxohexadecanoyl-[acp] + CO2 + Acyl-carrier protein (R04968, EC 2.3.1.179, 2.3.1.41). Catalysed by 3-oxoacyl-[acyl-carrier-protein] synthase I: YPTB1473, fabB; 3-oxoacyl-[acyl-carrier-protein] synthase II: fabF2, fabF.
26) 3-Oxohexadecanoyl-[acp] <=> (3R)-3-Hydroxypalmitoyl-[acyl-carrier protein]. (3R)-3-Hydroxypalmitoyl-[acyl-carrier protein] + NADP+ <=> 3-Oxohexadecanoyl-[acp] + NADPH + H+ (R04543, EC 1.1.1.100). Catalysed by 3-oxoacyl-[acyl-carrier protein] reductase: YPTB1474, fabG.
27) (3R)-3-Hydroxypalmitoyl-[acyl-carrier protein] <=> trans-Hexadec-2-enoyl-[acp]. (3R)-3-Hydroxypalmitoyl-[acyl-carrier protein] <=> trans-Hexadec-2-enoyl-[acp] + H2O (R04544, EC 4.2.1.59). Catalysed by 3-hydroxyacyl-[acyl-carrier protein] dehydratase / trans-2-decenoyl-[acyl-carrier protein] isomerase: fabA; 3-hydroxyacyl-[acyl-carrier-protein] dehydratase: YPTB1472, fabZ.
28) trans-Hexadec-2-enoyl-[acp] <=> Hexadecanoyl-[acp]. Hexadecanoyl-[acp] + NAD+ <=> trans-Hexadec-2-enoyl-[acp] + NADH + H+ (R04969, EC 1.3.1.9). Catalysed by enoyl-[acyl-carrier protein] reductase / trans-2-enoyl-CoA reductase (NAD+): YPTB3950.

Fatty acid biosynthesis, initiation (module M00082, complete in this genome):
1) Acetyl-CoA <=> Malonyl-CoA. ATP + Acetyl-CoA + HCO3- <=> ADP + Orthophosphate + Malonyl-CoA (R00742, EC 6.4.1.2). Catalysed by acetyl-CoA carboxylase, biotin carboxylase subunit: accC (YPTB3572); acetyl-CoA carboxylase carboxyl transferase subunit alpha: accA (YPTB2987); acetyl-CoA carboxylase carboxyl transferase subunit beta: accD (YPTB2616); acetyl-CoA carboxylase biotin carboxyl carrier protein: accB (YPTB3571).
2) Malonyl-CoA => Malonyl-[acyl-carrier protein]. Malonyl-CoA + Acyl-carrier protein <=> CoA + Malonyl-[acyl-carrier protein] (R01626, EC 2.3.1.39). Catalysed by [acyl-carrier-protein] S-malonyltransferase: YPTB1481, fabD (YPTB2472).
3) From the substrate of step 1: Acetyl-CoA => Acetyl-[acyl-carrier protein]. Reaction R01624. No gene is listed for this step.
4) Acetyl-[acyl-carrier protein] + Malonyl-[acyl-carrier protein] => Acetoacetyl-[acp]. Reaction R04355 (YPTB1473, fabB, fabF2, fabF), as in step 1 of module M00083.
  Alternative to steps 3-4: Acetyl-CoA + Malonyl-[acyl-carrier protein] => Acetoacetyl-[acp]. Acetyl-CoA + Malonyl-[acyl-carrier protein] <=> Acetoacetyl-[acp] + CoA + CO2 (R10707, EC 2.3.1.180). Catalysed by 3-oxoacyl-[acyl-carrier-protein] synthase III: YPTB1971, fabH (YPTB2473).

Further reactions:
  Hexadecanoic acid => Palmitoyl-CoA. ATP + Hexadecanoic acid + CoA <=> AMP + Palmitoyl-CoA + Diphosphate (R01280, EC 6.2.1.3). Catalysed by long-chain-fatty-acid---CoA ligase: YPTB0674, fadD (YPTB2057).
  Acyl-[acyl-carrier protein] + Malonyl-[acyl-carrier protein] => 3-Oxoacyl-[acyl-carrier protein]. Acyl-[acyl-carrier protein] + Malonyl-[acyl-carrier protein] <=> 3-Oxoacyl-[acyl-carrier protein] + CO2 + Acyl-carrier protein (R02768, EC 2.3.1.179, 2.3.1.41). Catalysed by 3-oxoacyl-[acyl-carrier-protein] synthase I: YPTB1473, fabB; 3-oxoacyl-[acyl-carrier-protein] synthase II: fabF2, fabF.
  3-Oxoacyl-[acyl-carrier protein] <=> (3R)-3-Hydroxyacyl-[acyl-carrier protein]. (3R)-3-Hydroxyacyl-[acyl-carrier protein] + NADP+ <=> 3-Oxoacyl-[acyl-carrier protein] + NADPH + H+ (R02767, EC 1.1.1.100). Catalysed by 3-oxoacyl-[acyl-carrier protein] reductase: YPTB1474, fabG.
  (3R)-3-Hydroxyacyl-[acyl-carrier protein] <=> trans-2,3-Dehydroacyl-[acyl-carrier protein]. (3R)-3-Hydroxyacyl-[acyl-carrier protein] <=> trans-2,3-Dehydroacyl-[acyl-carrier protein] + H2O (R10208, EC 4.2.1.59). Catalysed by 3-hydroxyacyl-[acyl-carrier protein] dehydratase / trans-2-decenoyl-[acyl-carrier protein] isomerase: fabA; 3-hydroxyacyl-[acyl-carrier-protein] dehydratase: YPTB1472, fabZ.
  trans-2,3-Dehydroacyl-[acyl-carrier protein] <=> Acyl-[acyl-carrier protein]. Acyl-[acyl-carrier protein] + NAD+ <=> trans-2,3-Dehydroacyl-[acyl-carrier protein] + NADH + H+ (R01403, EC 1.3.1.9). Catalysed by enoyl-[acyl-carrier protein] reductase / trans-2-enoyl-CoA reductase (NAD+): YPTB3950.
  Hexadecanoyl-[acp] + Malonyl-[acyl-carrier protein] => 3-Oxostearoyl-[acp]. Hexadecanoyl-[acp] + Malonyl-[acyl-carrier protein] <=> 3-Oxostearoyl-[acp] + Acyl-carrier protein + CO2 (R07762, EC 2.3.1.179, 2.3.1.41). Catalysed by 3-oxoacyl-[acyl-carrier-protein] synthase I: YPTB1473, fabB; 3-oxoacyl-[acyl-carrier-protein] synthase II: fabF2, fabF.
  3-Oxostearoyl-[acp] <=> (3R)-3-Hydroxyoctadecanoyl-[acyl-carrier protein]. 3-Oxostearoyl-[acp] + NADPH + H+ <=> (3R)-3-Hydroxyoctadecanoyl-[acyl-carrier protein] + NADP+ (R07763, EC 1.1.1.100). Catalysed by 3-oxoacyl-[acyl-carrier protein] reductase: YPTB1474, fabG.
  (3R)-3-Hydroxyoctadecanoyl-[acyl-carrier protein] <=> (2E)-Octadecenoyl-[acp]. (3R)-3-Hydroxyoctadecanoyl-[acyl-carrier protein] <=> (2E)-Octadecenoyl-[acp] + H2O (R07764, EC 2.3.1.-, 4.2.1.-). Catalysed by 3-hydroxyacyl-[acyl-carrier-protein] dehydratase: YPTB1472, fabZ.
  trans-Dec-2-enoyl-[acp] <=> cis-Dec-3-enoyl-[acp] (R07639, EC 5.3.3.14). Catalysed by 3-hydroxyacyl-[acyl-carrier protein] dehydratase / trans-2-decenoyl-[acyl-carrier protein] isomerase: fabA.
  Long-chain fatty acid => Long-chain acyl-CoA. ATP + Long-chain fatty acid + CoA <=> AMP + Diphosphate + Long-chain acyl-CoA (R00390, EC 6.2.1.3). Catalysed by long-chain-fatty-acid---CoA ligase: YPTB0674, fadD.

Other genes on the map:
  acpP (YPTB2470): acyl carrier protein [K02078]

Modules complete in this genome:
  beta-Oxidation, acyl-CoA synthesis (M00086)
  Fatty acid biosynthesis, initiation (M00082)
  Fatty acid biosynthesis, elongation (M00083)
